Organism: Saccharomyces cerevisiae S288C
Source: YMDB

Reactions of these enzymes among the pathway's metabolites:
1. PA(14:0/15:0) + Hydrogen Ion + Cytidine triphosphate => Pyrophosphate + CDP-DG(14:0/15:0); enzyme: Phosphatidate cytidylyltransferase (CDS1), Phosphatidate cytidylyltransferase, mitochondrial (TAM41)
2. CDP-DG(14:0/15:0) + Glycerol 3-phosphate => PGP(14:0/15:0) + Hydrogen Ion + Cytidine monophosphate; enzyme: CDP-diacylglycerol--glycerol-3-phosphate 3-phosphatidyltransferase (PGS1)
3. PGP(14:0/15:0) + Water => Phosphate + PG(14:0/15:0); enzyme: Phosphatidylglycerophosphatase GEP4, mitochondrial (GEP4)
4. PG(14:0/15:0) + CDP-DG(15:1(11Z)/24:1(9Z)) => Cytidine monophosphate + Hydrogen Ion + CL(14:0/15:0/15:1(11Z)/24:1(9Z)); enzyme: Cardiolipin synthase (CRD1)
5. CL(14:0/15:0/15:1(11Z)/24:1(9Z)) => 1-MLCL(0:0/16:0/16:0/16:0); enzyme: Cld1p (N1P9W4)
6. 2-MLCL(16:0/16:0/16:0/0:0) => CL(14:0/15:0/15:1(11Z)/24:1(9Z)); enzyme: Taz1p (N1NWI7)

Proteins:
Probable 1-acyl-sn-glycerol-3-phosphate acyltransferase (SLC1, YDL052C, P33333); Glycerol-3-phosphate O-acyltransferase 1 (GPT1, YBL011W, P32784); Glycerol-3-phosphate O-acyltransferase 2 (GPT2, YKR067W, P36148); Lysophospholipid acyltransferase (ALE1, YOR175C, Q08548); CDP-diacylglycerol--glycerol-3-phosphate 3-phosphatidyltransferase (PGS1, YCL004W, P25578); Phosphatidate cytidylyltransferase (CDS1, YBR029C, P38221); Cardiolipin synthase (CRD1, YDL142C, Q07560); Lipase 5 (TGL5, YOR081C, Q12043); Lipase 4 (TGL4, YKR089C, P36165); Phosphatidylglycerophosphatase GEP4, mitochondrial (GEP4, YHR100C, P38812); Taz1p (N1NWI7); Cld1p (N1P9W4); Mitochondrial distribution and morphology protein 35 (MDM35, YKL053C-A, O60200); Mitochondrial distribution and morphology protein 10 (MDM10, YAL010C, P18409); Maintenance of mitochondrial morphology protein 1 (MMM1, YLL006W, P41800); Mitochondrial distribution and morphology protein 34 (MDM34, YGL219C, P53083); Phosphatidate cytidylyltransferase, mitochondrial (TAM41, YGR046W, P53230); Protein UPS1, mitochondrial (UPS1, YLR193C, Q05776); Lysophosphatidic acid:oleoyl-CoA acyltransferase 1 (LOA1, YPR139C, Q06508); Mitochondrial distribution and morphology protein 12 (MDM12, YOL009C, Q92328)

Metabolites:
Coenzyme A; Glycerol 3-phosphate; Pyrophosphate; LPA(16:0/0:0); Cytidine triphosphate; Palmityl-CoA; Dihydroxyacetone phosphate; Cytidine monophosphate; NADPH; NADP; hexadec-2-enoyl-CoA; palmitoyl-CoA; hydron; water; phosphate; PA(16:0/16:1(9Z)); CL(14:0/15:0/15:1(11Z)/24:1(9Z)); 1-MLCL(0:0/16:0/16:0/16:0); 2-MLCL(16:0/16:0/16:0/0:0); CDP-DG(14:0/15:0); CDP-DG(15:1(11Z)/24:1(9Z)); PA(14:0/15:0); PGP(14:0/15:0); PG(14:0/15:0); Glycerone phosphate

Pathway: Cardiolipin Biosynthesis CL(14:0/15:0/15:1(11Z)/24:1(9Z)) (PW008708)